SRR9274942.asm1 (Gibbons-Lab/2021_microbiome_course_data): genome-scale metabolic model of an organism or community that the file does not name
File SRR9274942.asm1.xml.gz in the GitHub repository Gibbons-Lab/2021_microbiome_course_data.
Description: This model was built with CarveMe version 1.5.1

The model has 2069 reactions, 1329 metabolites and 527 genes. Metabolites by compartment: cytosol 857, extracellular space 242, periplasm 230.
The model file names no subsystems; reactions are grouped by the subsystem or pathway that their identifiers have in BiGG, VMH, KEGG or MetaCyc, so a group may be only a fragment of its pathway.

Subsystems (reactions, genes):
- Exchange and demand reactions: 243, 0
- Transport, Inner Membrane: 200, 98
- Transport: 169, 118
- Cofactor and Prosthetic Group Biosynthesis: 98, 67
- Alternate Carbon Metabolism: 97, 64
- Nucleotide Salvage Pathway: 94, 41
- Glycerophospholipid metabolism: 89, 9
- Transport, Outer Membrane Porin: 76, 2
- PHAs Metabolism: 49, 1
- Cell Envelope Biosynthesis: 46, 25
- Inorganic Ion Transport and Metabolism: 46, 44
- Transport, extracellular: 45, 28
- Amino Acid Metabolism: 41, 24
- Reactions with no subsystem: 40, 24
- Arginine and proline metabolism: 30, 19
- Purine and Pyrimidine Biosynthesis: 28, 31
- Methionine Metabolism: 27, 15
- Glycolysis / Gluconeogenesis: 25, 27
- Murein Recycling: 22, 9
- Fatty Acid Metabolism: 21, 9
- Tyrosine, Tryptophan, and Phenylalanine Metabolism: 20, 22
- Transport, Outer Membrane: 19, 0
- Valine, leucine, and isoleucine metabolism: 18, 16
- Cofactor and Prosthetic Group Metabolism: 18, 14
- Threonine and Lysine Metabolism: 16, 19
- Pentose phosphate pathway: 14, 13
- Cysteine Metabolism: 13, 12
- Amino acids and related molecules: 13, 9
- Histidine metabolism: 13, 11
- Oxidative Phosphorylation: 13, 15
- Starch and sucrose metabolism: 13, 13
- Folate Metabolism: 13, 11
- Citric Acid Cycle: 12, 13
- Purine metabolism: 12, 8
- ATP-driven transport: 12, 17
- Butanoate metabolism: 11, 8
- Nucleotide Metabolism: 11, 11
- Glycine and Serine Metabolism: 11, 15
- Pyruvate metabolism: 10, 14
- Alternate Carbon and Nitrogen source, Amines and Polyamines Metabolism: 10, 1
- Xenobiotic tolerance: 10, 1
- Membrane Lipid Metabolism: 9, 3
- Nitrogen metabolism: 8, 6
- Polyprenyl Metabolism: 8, 3
- Glutamate metabolism: 8, 15
- Metabolite Repair: 8, 2
- Alanine and Aspartate Metabolism: 7, 11
- Glycine, serine and threonine metabolism: 7, 6
- Lipid Metabolism: 7, 4
- Fatty acid activation: 7, 5
- Transport, ABC system: 6, 12
- Carbohydrates and related molecules: 6, 4
- Murein Biosynthesis: 6, 5
- Secondary transporters: 6, 4
- Iron uptake and metabolism: 6, 3
- Fructose and mannose metabolism: 5, 4
- Lysine metabolism: 5, 3
- Pentose and glucuronate interconversions: 5, 3
- Transport of unknown mechanism: 5, 1
- Aromatic Compound degradation: 5, 2
- Pyrimidine metabolism: 5, 4
- Folate biosynthesis: 5, 3
- Valine, leucine and isoleucine degradation: 5, 3
- Aromatic Compounds Degradation, B Ketoadipate pathway: 4, 1
- Redox Metabolism: 4, 3
- Methylglyoxal Metabolism: 4, 6
- Glyoxylate and dicarboxylate metabolism: 4, 3
- Glyoxylate Metabolism: 4, 2
- Sterol Biosynthesis: 4, 1
- Mannan Metabolism: 4, 1
- Xylan Metabolism: 4, 2
- Vitamins and Cofactor Biosynthesis: 4, 2
- Anaplerotic Reactions: 4, 4
- Thiamine metabolism: 4, 3
- Central Metabolism: 3, 3
- Amino acid metabolism: Valine, Leucine and Isoleucine biosynthesis: 3, 3
- Purine metabolism (De novo): 3, 4
- Sulfur metabolism: 3, 0
- PEP-dependent transporter: 3, 2
- Galactose metabolism: 3, 2
- Energy Production and Conversion: 3, 1
- Inositol phosphate metabolism: 3, 2
- Nucleotides and nucleic acids: 3, 2
- Cell Wall/Membrane/Envelope Metabolism: 3, 2
- Benzoate degradation: 2, 1
- Riboflavin metabolism: 2, 3
- Selenoamino acid metabolism: 2, 2
- Lysine biosynthesis: 2, 2
- Nucleotides: 2, 2
- Stickland Reaction: 2, 3
- Glycerolipid metabolism: 2, 6
- Other Amino Acid Metabolism: 2, 3
- One carbon pool by folate: 2, 2
- NAD Metabolism: 2, 2
- Fatty Acid Degradation: 2, 5
- Glucan Metabolism: 2, 2
- Terpenoid backbone biosynthesis: 2, 1
- Mannitol Metabolism: 2, 0
- Biomass and maintenance functions: 2, 1
- TCA cycle: 2, 2
- Inorganic polyphosphates metabolism: 2, 1
- Aminosugar metabolism: 2, 2
- Pantothenate and CoA biosynthesis: 1, 0
- Aminosugars metabolism: 1, 1
- Amino acid metabolism: Cysteine and Methionine metabolism: 1, 2
- IMP Biosynthesis: 1, 2
- Phenylalanine, tyrosine and tryptophan biosynthesis: 1, 2
- Cofactor and Prosthetic Group Biosynthesis, Pantothenate and CoA Biosynthesis: 1, 1
- Alanine, aspartate and glutamate metabolism: 1, 1
- Cell Envelope Biosynthesis, Cellulose Metabolism: 1, 1
- Cellulose Metabolism: 1, 1
- Carbon metabolism: 1, 0
- Heavy Metal Tolerance: 1, 1
- Membrane bioenergetics: 1, 1
- Alternate Carbon, Ascorbate and Aldarate Metabolism: 1, 1
- Pyrimidine catabolism: 1, 2
- Methionine Salvage: 1, 0
- Transport, solvent extrusion: 1, 1
- Fatty acid synthesis: 1, 0
- Methane metabolism: 1, 1
- Cholesterol metabolism: 1, 2
- Lysine degradation: 1, 0
- Putative Transporters: 1, 1
- Hydrogen production: 1, 0
- Sulfite metabolism: 1, 0
- Citrate cycle (TCA cycle): 1, 1
- L-alpha-aminoadipic acid (L-AAA) biosynthesis: 1, 0
- Laminarine Metabolism: 1, 2
- Cysteine and methionine metabolism: 1, 0
- Cofactor biosynthesis: Folate biosynthesis: 1, 1
- Nicotinate and nicotinamide metabolism: 1, 1
- beta-Alanine metabolism: 1, 1
- Other: 1, 0
- NO3 transport: 1, 0
- Ubiquinone and other terpenoid-quinone biosynthesis: 1, 0
- ORN transport: 1, 1
- Vitamin B6 metabolism: 1, 0
- Aromatic Acid Breakdown: 1, 0
- Phenylalanine metabolism: 1, 0
- Aromatic Compounds Degradation, Phenylacetyl CoA Catabolom: 1, 0
- Pyruvate metabolism/TCA Reactions: 1, 1
- Calvin cycle/Pentose phosphate pathway: 1, 1
- Propanoate metabolism: 1, 2
- CoA Biosynthesis: 1, 1
- Translation: 1, 2
- Raffinose Metabolism: 1, 1
- Alternate Carbon source: 1, 1
- Oxidoreduction of electron transfer metabolites: 1, 1
- Phosphate and sulfur: 1, 0
- Thiamin Biosynthesis: 1, 1
- Tryptophan metabolism: 1, 4
- Peptidoglycan Metabolism: 1, 1
- Channel-type facilitator: 1, 1
- Coenzymes and prosthetic groups: 1, 0

Biomass reaction Biomass reaction: 0.000223 10-Formyltetrahydrofolate + 0.513689 L-Alanine + 0.000223 S-Adenosyl-L-methionine + 0.295792 L-Arginine + 0.241055 L-Asparagine + 0.241055 L-Aspartate + 54.1248 ATP + 0.005205 Calcium + 0.005205 Chloride + 0.000576 Coenzyme A + 0.0001 Co2+ + 0.133508 CTP + 0.000709 Copper + 0.09158 L-Cysteine + 0.026166 DATP + 0.027017 DCTP + 0.027017 DGTP + 0.026166 DTTP + 0.000223 Flavin adenine dinucleotide oxidized + 0.006715 Fe2+ + 0.007808 Iron (Fe3+) + 0.26316 L-Glutamine + 0.26316 L-Glutamate + 0.612638 Glycine + 0.215096 GTP + 48.6015 H2O + 0.094738 L-Histidine + 0.290529 L-Isoleucine + 0.195193 Potassium + 0.450531 L-Leucine + 0.343161 L-Lysine + 0.153686 L-Methionine + 0.008675 Magnesium + 0.000223 5,10-Methylenetetrahydrofolate + 0.000691 Manganese + 0.0001 Menaquinol 8 + 0.001831 Nicotinamide adenine dinucleotide + 0.000447 Nicotinamide adenine dinucleotide phosphate + 0.185265 L-Phenylalanine + 0.221055 L-Proline + 0.000223 Pyridoxal 5'-phosphate + 0.000223 Riboflavin C17H20N4O6 + 0.215792 L-Serine + 0.004338 Sulfate + 0.000223 5,6,7,8-Tetrahydrofolate + 0.000223 Thiamine diphosphate + 0.253687 L-Threonine + 0.056843 L-Tryptophan + 0.137896 L-Tyrosine + 0.1 Undecaprenyl-diphospho-N-acetylmuramoyl-(N-acetylglucosamine)-L-ala-D-glu-meso-2,6-diaminopimeloyl-D-ala-D-ala + 0.144104 UTP + 0.423162 L-Valine + 0.000341 Zinc => 53.95 ADP + 53.95 H+ + 53.9457 Phosphate + 0.773903 Diphosphate